Lysine biosynthesis in Anaeromyxobacter dehalogenans (strain 2CP-1 / ATCC BAA-258)
Subsystem of Path2Models BMID000000140385, a genome-scale metabolic model of Anaeromyxobacter dehalogenans (strain 2CP-1 / ATCC BAA-258). It holds 17 reactions and 34 genes.
The model assigns no subsystems; reactions are grouped by the KEGG pathway of their KEGG reaction, so a group may be only a fragment of its pathway. Arrows are two-way because the pipeline did not curate directions.

reaction | equation | compartment | EC | gene rule | PMID
MNXR861_i: ATP:L-aspartate 4-phosphotransferase | ATP + L-aspartate(1-) ⇌ 4-phosphonato-L-aspartic acid(2-) + ADP | intracellular | 2.7.2.4 | A2cp1_2115 or A2cp1_3729 or MetaCyc_GH35_2136_MONOMER or MetaCyc_GH35_3779_MONOMER | -
MNXR832_i: L-Aspartate-4-semialdehyde:NADP+ oxidoreductase (phosphorylating) | H(+) + 4-phosphonato-L-aspartic acid(2-) + NADPH ⇌ L-aspartate 4-semialdehyde + NADP(+) + phosphate | intracellular | 1.2.1.11 | A2cp1_0411 or A2cp1_3718 or MetaCyc_GH35_413_MONOMER or MetaCyc_GH35_3768_MONOMER | -
MNXR3044_i: L-Homoserine:NAD+ oxidoreductase | H(+) + NADH(2-) + L-aspartate 4-semialdehyde ⇌ L-homoserine zwitterion + NAD(+) | intracellular | 1.1.1.3 | A2cp1_2310 or A2cp1_4072 | -
MNXR3045_i: L-homoserine:NADP+ oxidoreductase | H(+) + L-aspartate 4-semialdehyde + NADPH ⇌ L-homoserine zwitterion + NADP(+) | intracellular | 1.1.1.3 | A2cp1_2310 or A2cp1_4072 or MetaCyc_GH35_2333_MONOMER or MetaCyc_GH35_2584_MONOMER or MetaCyc_GH35_4128_MONOMER | -
MNXR1556_i: 2,3,4,5-Tetrahydrodipicolinate:NADP+ oxidoreductase | H(+) + NADPH + (S)-2,3-dihydrodipicolinate ⇌ (S)-2,3,4,5-tetrahydrodipicolinate(2-) + NADP(+) | intracellular | 1.3.1.26 | A2cp1_4182 or A2cp1_4216 | -
MNXR15595_i: 2,3,4,5-Tetrahydrodipicolinate:NAD+ oxidoreductase | H(+) + NADH(2-) + (S)-2,3-dihydrodipicolinate ⇌ (S)-2,3,4,5-tetrahydrodipicolinate(2-) + NAD(+) | intracellular | 1.3.1.26 | A2cp1_4182 or A2cp1_4216 | -
MNXR5036_i: Succinyl-CoA:2,3,4,5-tetrahydropyridine-2,6-dicarboxylate N-succinyltransferase | H2O + (S)-2,3,4,5-tetrahydrodipicolinate(2-) + succinyl-CoA(5-) ⇌ CoA + L-2-succinylamino-6-oxoheptanedioate(3-) | intracellular | 2.3.1.117 | A2cp1_3970 | -
MNXR32377_i: N-Succinyl-L-2,6-diaminoheptanedioate:2-oxoglutarate amino-transferase | L-2-succinylamino-6-oxoheptanedioate(3-) + L-glutamate ⇌ N-(3-carboxylatopropionyl)-LL-2,6-diaminopimelate(2-) + 2-oxoglutarate | intracellular | 2.6.1.17 | A2cp1_2878 or A2cp1_3276 or MetaCyc_GH35_2917_MONOMER | -
MNXR2925_i: acetyl-CoA:2-oxoglutarate C-acetyltransferase (thioester-hydrolysing, carboxymethyl forming) | H2O + 2-oxoglutarate + acetyl-CoA(4-) ⇌ H(+) + (2R)-homocitrate + CoA | intracellular | 2.3.3.14, 4.1.3.21 | A2cp1_2511 or MetaCyc_GH35_2542_MONOMER | -
MNXR3441_i: 2-Hydroxybutane-1,2,4-tricarboxylate hydro-lyase | H2O + but-1-ene-1,2,4-tricarboxylate ⇌ (2R)-homocitrate | intracellular | 4.2.1.114, 4.2.1.36, 4.2.1.79 | A2cp1_3806 | -
MNXR4792_i: N-Succinyl-LL-2,6-diaminoheptanedioate amidohydrolase | succinate(2-) + (2S,6S)-2,6-diaminopimelic acid dizwitterion ⇌ N-(3-carboxylatopropionyl)-LL-2,6-diaminopimelate(2-) + H2O | intracellular | 3.5.1.18 | A2cp1_3969 or MetaCyc_GH35_4022_MONOMER | -
MNXR15641_i: R04336 | H(+) + H2O + (S)-2,3,4,5-tetrahydrodipicolinate(2-) ⇌ (S)-2-amino-6-oxopimelate | intracellular | 3.5.99.- | - | -
MNXR61396_i: L-aspartate-4-semialdehyde hydro-lyase [adding pyruvate and cyclizing; (2S,4S)-4-hydroxy-2,3,4,5-tetrahydrodipicolinate-forming] | pyruvate + L-aspartate 4-semialdehyde ⇌ H(+) + H2O + (4S)-4-hydroxy-2,3,4,5-tetrahydro-(2S)-dipicolinate | intracellular | 4.3.3.-, 4.3.3.7 | A2cp1_4217 or MetaCyc_GH35_4273_MONOMER | -
MNXR5251_i: UDP-N-acetylmuramoyl-L-alanyl-D-glutamyl-meso-2,6-diaminoheptanedioate:D-alanyl-D-alanine ligase(ADP-forming) | H(+) + UDP-N-acetylmuramoyl-L-alanyl-D-glutamyl-6-carboxy-L-lysyl-D-alanyl-D-alanine + ADP + phosphate ⇌ UDP-N-acetylmuramoyl-L-alanyl-D-gamma-glutamyl-meso-2,6-diaminoheptanedioate(4-) + ATP + D-alanyl-D-alanine | intracellular | 6.3.2.10, 6.3.2.15 | A2cp1_3907 or MetaCyc_GH35_3961_MONOMER | -
MNXR5186_i: UDP-N-acetylmuramoyl-L-alanyl-D-glutamate:(L)-meso-2,6-diaminoheptanedioate gamma-ligase (ADP-forming) | H(+) + UDP-N-acetylmuramoyl-L-alanyl-D-gamma-glutamyl-meso-2,6-diaminoheptanedioate(4-) + ADP + phosphate ⇌ ATP + meso-2,6-diaminopimelic acid dizwitterion + UDP-N-acetylmuramoyl-L-alanyl-D-glutamate(4-) | intracellular | 6.3.2.13 | A2cp1_3906 or MetaCyc_GH35_3960_MONOMER | -
MNXR1432_i: LL-2,6-Diaminoheptanedioate 2-epimerase | (2S,6S)-2,6-diaminopimelic acid dizwitterion ⇌ meso-2,6-diaminopimelic acid dizwitterion | intracellular | 5.1.1.7 | A2cp1_0597 or MetaCyc_GH35_601_MONOMER | -
MNXR1430_i: meso-2,6-diaminoheptanedioate carboxy-lyase (L-lysine-forming) | H(+) + meso-2,6-diaminopimelic acid dizwitterion ⇌ CO(2) + L-lysinium(1+) | intracellular | 4.1.1.20 | A2cp1_4218 or MetaCyc_GH35_4274_MONOMER | -

Genes: A2cp1_2115, A2cp1_3729, MetaCyc_GH35_2136_MONOMER, MetaCyc_GH35_3779_MONOMER, A2cp1_0411, A2cp1_3718, MetaCyc_GH35_413_MONOMER, MetaCyc_GH35_3768_MONOMER, A2cp1_2310, A2cp1_4072, MetaCyc_GH35_2333_MONOMER, MetaCyc_GH35_2584_MONOMER, MetaCyc_GH35_4128_MONOMER, A2cp1_3907, MetaCyc_GH35_3961_MONOMER, A2cp1_4217, MetaCyc_GH35_4273_MONOMER, A2cp1_4182, A2cp1_4216, A2cp1_3970, A2cp1_2878, A2cp1_3276, MetaCyc_GH35_2917_MONOMER, A2cp1_3969, MetaCyc_GH35_4022_MONOMER, A2cp1_0597, MetaCyc_GH35_601_MONOMER, A2cp1_4218, MetaCyc_GH35_4274_MONOMER, A2cp1_2511, MetaCyc_GH35_2542_MONOMER, A2cp1_3906, MetaCyc_GH35_3960_MONOMER, A2cp1_3806